Glycerophospholipid metabolism in Escherichia coli O25:H4 (genome 2067421.3)
Subsystem of BiGGr 2067421_3, a genome-scale metabolic model of Escherichia coli O25:H4 (genome 2067421.3). It holds 39 reactions and 11 genes.
The model file names no subsystems; reactions are grouped by the subsystem or pathway that their identifiers have in BiGG, VMH, KEGG or MetaCyc, so a group may be only a fragment of its pathway.

- choline alfoscerate + H2O -> choline + sn-glycerol 3-phosphate(2-) + hydron in the cytosol. Glycerophosphodiester phosphodiesterase (Glycerophosphocholine) (EC 3.1.4.2, 3.1.4.46), encoded by MGNJPJKJ_00277.
- CTP(4-) + hydron + 1,2-dihexadecanoyl-sn-glycerol-3-phosphate(2-) -> CDP-dipalmitoyl-sn-glycerol(2-) + diphosphate(3-) in the cytosol. CDP-diacylglycerol synthetase (n-C16:0) (EC 2.7.7.41), encoded by MGNJPJKJ_03868.
- CDP-dipalmitoyl-sn-glycerol(2-) + H2O -> cytidine 5'-monophosphate(2-) + 2 hydron + 1,2-dihexadecanoyl-sn-glycerol-3-phosphate(2-) in the cytosol. CDP-Diacylglycerol pyrophostatase (n-C16:0) (EC 3.6.1.26), encoded by MGNJPJKJ_04619.
- hydroxyacetone + hydron + NADH(2-) -> (R)-propane-1,2-diol + NAD(1-) in the cytosol. aldose reductase (acetol), encoded by MGNJPJKJ_04590.
- H2O + 1,2-dihexadecanoyl-sn-glycerol-3-phosphate(2-) -> 1,2-dipalmitoyl-sn-glycerol + phosphate in the cytosol. Phosphatidate phosphatase (n-C16:0) (EC 3.1.3.4), encoded by MGNJPJKJ_02509.
- 1,2-dipalmitoyl-sn-glycerol + ATP(4-) -> ADP(3-) + hydron + 1,2-dihexadecanoyl-sn-glycerol-3-phosphate(2-) in the cytosol. diacylglycerol kinase (n-C16:0) (EC 2.7.1.107), encoded by MGNJPJKJ_04485.
- 1-(sn-glycero-3-O-phosphonato)-1D-myo-inositol + H2O -> sn-glycerol 3-phosphate(2-) + hydron + myo-inositol in the cytosol. Glycerophosphodiester phosphodiesterase (Glycerophosphoinositol) (EC 3.1.4.44), encoded by MGNJPJKJ_00277.
- choline alfoscerate + H2O -> choline + sn-glycerol 3-phosphate(2-) + hydron in the periplasm. Glycerophosphodiester phosphodiesterase (Glycerophosphocholine) (EC 3.1.4.2, 3.1.4.46), encoded by MGNJPJKJ_01570.
- 1-(sn-glycero-3-O-phosphonato)-1D-myo-inositol + H2O -> sn-glycerol 3-phosphate(2-) + hydron + myo-inositol in the periplasm. Glycerophosphodiester phosphodiesterase (Glycerophosphoinositol) (EC 3.1.4.44), encoded by MGNJPJKJ_01570.
- sn-glycero-3-phosphoserine(1-) + H2O -> sn-glycerol 3-phosphate(2-) + hydron + L-serine in the periplasm. Glycerophosphodiester phosphodiesterase (Glycerophosphoserine) (EC 3.1.4.46), encoded by MGNJPJKJ_01570.
- sn-glycero-3-phosphoglycerol(1-) + H2O -> sn-glycerol 3-phosphate(2-) + glycerol + hydron in the cytosol. Glycerophosphodiester phosphodiesterase (Glycerophosphoglycerol) (EC 3.1.4.46), encoded by MGNJPJKJ_00277.
- PE(0:0/14:0) + H2O -> glycerophosphatidylethanolamine + hydron + tetradecanoate in the cytosol. Lysophospholipase L2 (2-acylglycerophosphoethanolamine, n-C14:0), encoded by MGNJPJKJ_04730.
- glycerophosphatidylethanolamine + H2O -> ethanolaminium(1+) + sn-glycerol 3-phosphate(2-) + hydron in the cytosol. Glycerophosphodiester phosphodiesterase (Glycerophosphoethanolamine) (EC 3.1.4.2, 3.1.4.46), encoded by MGNJPJKJ_00277.
- H2O + 1,2-dihexadecanoyl-sn-glycero-3-phosphoethanolamine zwitterion -> 2-hexadecanoyl-sn-glycero-3-phosphoethanolamine zwitterion + hydron + hexadecanoate in the periplasm. Phospholipase A1 (phosphatidylethanolamine, n-C16:0) (periplasm) (EC 3.1.1.32), encoded by MGNJPJKJ_04735.
- 2-octadecanoyl-sn-glycero-3-phosphoethanolamine + H2O -> glycerophosphatidylethanolamine + hydron + octadecanoate in the cytosol. Lysophospholipase L2 (2-acylglycerophosphoethanolamine, n-C18:0) (EC 3.1.1.5), encoded by MGNJPJKJ_04730.
- 2-octadecanoyl-sn-glycero-3-phosphoethanolamine + ATP(4-) + octadecanoate -> adenosine 5'-monophosphate(2-) + 1,2-distearoylphosphatidylethanolamine zwitterion + diphosphate(3-) in the cytosol. 2-acyl-glycerophospho-ethanolamine acyltransferase (n-C18:0) (EC 2.3.1.40), encoded by MGNJPJKJ_00967.
- H2O + 1,2-distearoylphosphatidylethanolamine zwitterion -> 2-octadecanoyl-sn-glycero-3-phosphoethanolamine + hydron + octadecanoate in the periplasm. Phospholipase A1 (phosphatidylethanolamine, n-C18:0) (periplasm) (EC 3.1.1.32), encoded by MGNJPJKJ_04735.
- H2O + 1,2-dimyrsitoylphosphatidate(2-) -> 1,2 ditetradecanoylglycerol + phosphate in the periplasm. Phosphatidate phosphatase (periplasmic, n-C14:0), encoded by MGNJPJKJ_02509.
- H2O + 1,2-dihexadecanoyl-sn-glycerol-3-phosphate(2-) -> 1,2-dipalmitoyl-sn-glycerol + phosphate in the periplasm. Phosphatidate phosphatase (periplasmic, n-C16:0) (EC 3.1.3.4), encoded by MGNJPJKJ_02509.
- sn-glycero-3-phosphoserine(1-) + H2O -> sn-glycerol 3-phosphate(2-) + hydron + L-serine in the cytosol. Glycerophosphodiester phosphodiesterase (Glycerophosphoserine) (EC 3.1.4.46), encoded by MGNJPJKJ_00277.
- 1-octadecanoyl-sn-glycero-3-phospho-(1'-sn-glycerol)(1-) + H2O -> sn-glycero-3-phosphoglycerol(1-) + hydron + octadecanoate in the periplasm. Lysophospholipase L1 (2-acylglycerophosphoglycerol, n-C18:0) (periplasm), encoded by MGNJPJKJ_03545.
- sn-glycero-3-phosphoglycerol(1-) + H2O -> sn-glycerol 3-phosphate(2-) + glycerol + hydron in the periplasm. Glycerophosphodiester phosphodiesterase (Glycerophosphoglycerol) (EC 3.1.4.46), encoded by MGNJPJKJ_01570.
- 1-hexadecanoyl-sn-glycero-3-phospho-(1'-sn-glycerol)(1-) + H2O -> sn-glycero-3-phosphoglycerol(1-) + hydron + hexadecanoate in the periplasm. Lysophospholipase L1 (2-acylglycerophosphoglycerol, n-C16:0) (periplasm), encoded by MGNJPJKJ_03545.
- H2O + 1,2-dihexadecanoyl-sn-glycero-3-phosphoethanolamine zwitterion -> 1-hexadecanoyl-sn-glycero-3-phosphoethanolamine zwitterion + hydron + hexadecanoate in the periplasm. Phospholipase A2 (phosphatidylethanolamine, n-C16:0) (periplasm), encoded by MGNJPJKJ_04735.
- 1-hexadecanoyl-sn-glycero-3-phosphoethanolamine zwitterion + H2O -> glycerophosphatidylethanolamine + hydron + hexadecanoate in the periplasm. Lysophospholipase L1 (2-acylglycerophosphoethanolamine, n-C16:0) (periplasm), encoded by MGNJPJKJ_03545.
- glycerophosphatidylethanolamine + H2O -> ethanolaminium(1+) + sn-glycerol 3-phosphate(2-) + hydron in the periplasm. Glycerophosphodiester phosphodiesterase (Glycerophosphoethanolamine) (EC 3.1.4.2, 3.1.4.46), encoded by MGNJPJKJ_01570.
- 1-stearoyl-sn-glycero-3-phosphate(2-) + H2O -> sn-glycerol 3-phosphate(2-) + hydron + octadecanoate in the periplasm. Lysophospholipase L1 (2-acylglycerophosphotidate, n-C18:0) (periplasm) (EC 3.1.1.5), encoded by MGNJPJKJ_03545.
- 1-myristoyl-sn-glycero-3-phosphoethanolamine zwitterion + H2O -> glycerophosphatidylethanolamine + hydron + tetradecanoate in the periplasm. Lysophospholipase L1 (2-acylglycerophosphoethanolamine, n-C14:0) (periplasm), encoded by MGNJPJKJ_03545.
- 1-tetradecanoyl-sn-glycero-3-phospho-(1'-sn-glycerol)(1-) + H2O -> sn-glycero-3-phosphoglycerol(1-) + hydron + tetradecanoate in the periplasm. Lysophospholipase L1 (2-acylglycerophosphoglycerol, n-C14:0) (periplasm), encoded by MGNJPJKJ_03545.
- 2-hexadecanoyl-sn-glycero-3-phosphoethanolamine zwitterion + H2O -> glycerophosphatidylethanolamine + hydron + hexadecanoate in the cytosol. Lysophospholipase L2 (2-acylglycerophosphoethanolamine, n-C16:0) (EC 3.1.1.5), encoded by MGNJPJKJ_04730.
- 2-hexadecanoyl-sn-glycero-3-phosphoethanolamine zwitterion + ATP(4-) + hexadecanoate -> adenosine 5'-monophosphate(2-) + 1,2-dihexadecanoyl-sn-glycero-3-phosphoethanolamine zwitterion + diphosphate(3-) in the cytosol. 2-acyl-glycerophospho-ethanolamine acyltransferase (n-C16:0) (EC 2.3.1.40), encoded by MGNJPJKJ_00967.
- H2O + 1,2-dihexadecanoyl-sn-glycerol-3-phosphate(2-) -> 1-palmitoyl-sn-glycerol 3-phosphate(2-) + hydron + hexadecanoate in the periplasm. Phospholipase A2 (phosphatidate, n-C16:0) (periplasm) (EC 3.1.1.4), encoded by MGNJPJKJ_04735.
- 1-palmitoyl-sn-glycerol 3-phosphate(2-) + H2O -> sn-glycerol 3-phosphate(2-) + hydron + hexadecanoate in the periplasm. Lysophospholipase L1 (2-acylglycerophosphotidate, n-C16:0) (periplasm) (EC 3.1.1.5), encoded by MGNJPJKJ_03545.
- 1-lauroyl-sn-glycerol 3-phosphate(2-) + H2O -> dodecanoate + sn-glycerol 3-phosphate(2-) + hydron in the periplasm. Lysophospholipase L1 (2-acylglycerophosphotidate, n-C12:0) (periplasm) (EC 3.1.1.5), encoded by MGNJPJKJ_03545.
- PE(12:0/0:0) + H2O -> dodecanoate + glycerophosphatidylethanolamine + hydron in the periplasm. Lysophospholipase L1 (2-acylglycerophosphoethanolamine, n-C12:0) (periplasm), encoded by MGNJPJKJ_03545.
- H2O + 1,2-distearoylphosphatidylethanolamine zwitterion -> 1-stearoyl-sn-glycero-3-phosphoethanolamine + hydron + octadecanoate in the periplasm. Phospholipase A2 (phosphatidylethanolamine, n-C18:0) (periplasm), encoded by MGNJPJKJ_04735.
- 1-stearoyl-sn-glycero-3-phosphoethanolamine + H2O -> glycerophosphatidylethanolamine + hydron + octadecanoate in the periplasm. Lysophospholipase L1 (2-acylglycerophosphoethanolamine, n-C18:0) (periplasm), encoded by MGNJPJKJ_03545.
- 1,2 ditetradecanoylglycerol + ATP(4-) -> ADP(3-) + hydron + 1,2-dimyrsitoylphosphatidate(2-) in the cytosol. diacylglycerol kinase (n-C14:0), encoded by MGNJPJKJ_04485.
- H2O + 1,2-dimyrsitoylphosphatidate(2-) -> 1,2 ditetradecanoylglycerol + phosphate in the cytosol. Phosphatidate phosphatase (n-C14:0), encoded by MGNJPJKJ_02509.